1703345.0 (lanl/friendlyNets): Glycine, serine and threonine metabolism
Organism: Niastella vici
22 reactions and 34 genes.
The model file names no subsystems; reactions are grouped by the subsystem or pathway that their identifiers have in BiGG, VMH, KEGG or MetaCyc, so a group may be only a fragment of its pathway.

1. ATP:L-aspartate 4-phosphotransferase (rxn00337_c0), EC 2.7.2.4
   ATP + L-Aspartate <=> 4-Phospho-L-aspartate + ADP  (cytosol)
   Genes: WP_081149629.1 or WP_081149050.1 or WP_081147710.1

2. L-Aspartate-4-semialdehyde:NADP+ oxidoreductase (phosphorylating) (rxn01643_c0), EC 1.2.1.11
   NADPH + H+ + 4-Phospho-L-aspartate => NADP + Phosphate + L-Aspartate4-semialdehyde  (cytosol)
   Genes: WP_081145637.1

3. L-Homoserine:NAD+ oxidoreductase (rxn01301_c0), EC 1.1.1.3
   L-Homoserine + NAD <=> NADH + H+ + L-Aspartate4-semialdehyde  (cytosol)
   Genes: WP_081147714.1 or WP_081147710.1

4. L-Homoserine:NADP+ oxidoreductase (rxn01302_c0), EC 1.1.1.3
   NADP + L-Homoserine <=> NADPH + H+ + L-Aspartate4-semialdehyde  (cytosol)
   Genes: WP_081147714.1 or WP_081147710.1

5. ATP:L-homoserine O-phosphotransferase (rxn01300_c0), EC 2.7.1.39
   ATP + L-Homoserine => O-Phospho-L-homoserine + ADP + H+  (cytosol)
   Genes: WP_081149698.1 or WP_081147711.1

6. O-phospho-L-homoserine phosphate-lyase (adding water;L-threonine-forming) (rxn01069_c0), EC 4.2.3.1, 4.2.99.2
   H2O + O-Phospho-L-homoserine => Phosphate + L-Threonine  (cytosol)
   Genes: WP_081147712.1

7. L-threonine ammonia-lyase (2-oxobutanoate-forming) (rxn00737_c0), EC 4.3.1.19
   L-Threonine => 2-Oxobutyrate + NH3  (cytosol)
   Genes: WP_081147703.1

8. L-Threonine:NAD+ oxidoreductase (rxn01068_c0), EC 1.1.1.103
   NAD + L-Threonine <=> L-2-Amino-acetoacetate + NADH + H+  (cytosol)
   Genes: WP_081147872.1

9. 3-Phospho-D-glycerate:NAD+ 2-oxidoreductase (rxn01101_c0), EC 1.1.1.95
   NAD + 3-Phosphoglycerate <=> 3-Phosphonooxypyruvate + NADH + H+  (cytosol)
   Genes: WP_173820251.1 or WP_081145199.1 or WP_173820289.1 or WP_081153787.1

10. 3-Phosphoserine:2-oxoglutarate aminotransferase (rxn02914_c0), EC 2.6.1.52
   phosphoserine + 2-Oxoglutarate <=> L-Glutamate + 3-Phosphonooxypyruvate  (cytosol)
   Genes: WP_081145865.1

11. L-cystathionine cysteine-lyase (deaminating; 2-oxobutanoate-forming) (rxn00742_c0), EC 4.4.1.1
   H2O + Cystathionine => NH3 + L-Cysteine + 2-Oxobutyrate  (cytosol)
   Genes: WP_081144764.1 or WP_081147715.1

12. choline dehydrogenase (rxn10770_c0), EC 1.1.1.1
   NAD + Choline <=> Betaine aldehyde + NADH + H+  (cytosol)
   Genes: WP_081155663.1 or WP_216823449.1 or WP_081155606.1 or WP_081144998.1 or WP_081149985.1 or WP_216823361.1

13. Acetyl-CoA:glycine C-acetyltransferase (rxn00274_c0), EC 2.3.1.29
   Acetyl-CoA + Glycine => CoA + L-2-Amino-acetoacetate  (cytosol)
   Genes: WP_081145947.1 or WP_081144671.1

14. Succinyl-CoA:glycine C-succinyl-transferase(decarboxylating) (rxn00599_c0), EC 2.3.1.37
   Glycine + H+ + Succinyl-CoA => CoA + CO2 + 5-Aminolevulinate  (cytosol)

15. L-serine ammonia-lyase (rxn00165_c0), EC 4.2.1.13, 4.3.1.17, 4.3.1.19
   L-Serine => NH3 + Pyruvate  (cytosol)
   Genes: WP_081147703.1 or (WP_081154733.1 and WP_081154733.1)

16. dihydrolipoylprotein:NAD+ oxidoreductase (rxn06493_c0), EC 1.8.1.4
   Dihydrolipolprotein + NAD <=> Lipoylprotein + NADH + H+  (cytosol)
   Genes: WP_081147989.1

17. glycine:lipoylprotein oxidoreductase (decarboxylating and acceptor-aminomethylating) (rxn06377_c0), EC 1.4.4.2
   Glycine + H+ + Lipoylprotein => S-Aminomethyldihydrolipoylprotein + CO2  (cytosol)
   Genes: WP_081150693.1

18. S-aminomethyldihydrolipoylprotein:(6S)-tetrahydrofolate aminomethyltransferase (ammonia-forming) (rxn06600_c0), EC 2.1.2.10
   Tetrahydrofolate + S-Aminomethyldihydrolipoylprotein => NH3 + 5-10-Methylenetetrahydrofolate + Dihydrolipolprotein  (cytosol)
   Genes: WP_081146803.1 and WP_081144903.1

19. 5,10-Methylenetetrahydrofolate:glycine hydroxymethyltransferase (rxn00692_c0), EC 2.1.2.1
   H2O + Glycine + 5-10-Methylenetetrahydrofolate <=> Tetrahydrofolate + L-Serine  (cytosol)
   Genes: WP_173820259.1

20. L-serine hydro-lyase [adding 1-C-(indol-3-yl)glycerol 3-phosphate; L-tryptophan and glyceraldehyde-3-phosphate-forming] (rxn01964_c0), EC 4.2.1.20
   L-Serine + Indoleglycerol phosphate => H2O + L-Tryptophan + Glyceraldehyde3-phosphate  (cytosol)
   Genes: WP_081149212.1 and WP_081149215.1

21. L-serine hydro-lyase (adding homocysteine; L-cystathionine-forming) (rxn15167_c0), EC 4.2.1.22
   L-Serine + Homocysteine <=> (2R)-2-azaniumyl-4-{[(2R)-2-azaniumyl-2-carboxylatoethyl]sulfanyl}butanoate + H2O  (cytosol)
   Genes: WP_081147838.1

22. CYSTAGLY-RXN (rxn30633_c0)
   H2O + (2R)-2-azaniumyl-4-{[(2R)-2-azaniumyl-2-carboxylatoethyl]sulfanyl}butanoate => NH3 + L-Cysteine + 2-Oxobutyrate  (cytosol)